AGORA2 Helicobacter pylori HP250BSi: Heme synthesis
Organism: Helicobacter pylori HP250BSi
8 reactions and 8 genes.
Reactions are grouped by the subsystem they have in other AGORA2 strains.

reaction | equation | compartment | EC | gene rule | PMID
Ferrochelatase, Cytosol | Fe2+ + Protoporphyrin => 2 H+ + Protoheme | cytoplasm | - | HMPREF1447_RS03980 | -
glutamate-1-semialdehyde aminotransferase | L-Glutamate 1-semialdehyde <=> 5-Amino-4-oxopentanoate | cytoplasm | 5.4.3.8 | HMPREF1447_RS05105 | -
Porphobilinogen Synthase | 2 5-Amino-4-oxopentanoate => 2 H2O + H+ + Porphobilinogen | cytoplasm | 4.2.1.24 | HMPREF1447_RS02405 | -
Hydroxymethylbilane Synthase | H2O + 4 Porphobilinogen => Hydroxymethylbilane + 4 Ammonium | cytoplasm | 2.5.1.61, 4.3.1.8 | HMPREF1447_RS04760 | -
Uroporphyrinogen-Iii Synthase | Hydroxymethylbilane => H2O + Uroporphyrinogen III | cytoplasm | 4.2.1.75 | HMPREF1447_RS00595 or WP_001949390.1 | -
Uroporphyrinogen Decarboxylase (Uroporphyrinogen Iii) | 4 H+ + Uroporphyrinogen III => 4 CO2 + Coproporphyrinogen III | cytoplasm | 4.1.1.37 | HMPREF1447_RS06985 | -
Coproporphyrinogen Oxidase (O2 Required) | Coproporphyrinogen III + 2 H+ + O2 => 2 CO2 + 2 H2O + Protoporphyrinogen IX | cytoplasm | 1.3.3.3 | HMPREF1447_RS00605 | -
uroporphyrinogen decarboxylase (uroporphyrinogen I) | UroporphyrinogenI + 4 H+ => 4 CO2 + Coproporphyrinogen I | cytoplasm | 4.1.1.37 | HMPREF1447_RS06985 | -